One subsystem of AGORA2 Acinetobacter baumannii NIPH 601, a genome-scale metabolic model of Acinetobacter baumannii NIPH 601, version 2.01: 5 reactions and 4 genes.

1. Propanoate:CoA ligase (AMP-forming) irreversible
   ATP + H+ + Propionate => Propinol adenylate + Diphosphate  (cytosol)
   Genes: F918_RS05640

2. Propinol Adenylate:Coa Ligase (AMP-Forming) Ec:6.2.1.17 Ec:6.2.1.1
   Propinol adenylate + CoA <=> AMP + H+ + Propanoyl-CoA  (cytosol)
   Genes: F918_RS05640

3. ATP:(R)-Glycerate 3-Phosphotransferase Ec:2.7.1.31
   ATP + D-glycerate => 3-Phospho-D-glycerate + ADP + H+  (cytosol)
   Genes: F918_RS08780

4. Isocitrate:NADP+ Oxidoreductase (Decarboxylating) Ec:1.1.1.42
   Isocitrate + NADP+ <=> oxalatosuccinate(3-) + H+ + NADPH  (cytosol)
   Genes: F918_RS09410 or F918_RS09420

5. Oxalosuccinate:NADP+ Oxidoreductase (Decarboxylating) Ec:1.1.1.42
   oxalatosuccinate(3-) + H+ => 2-Oxoglutarate + CO2  (cytosol)
   Genes: F918_RS09420 or F918_RS09410

Genes: F918_RS09420, F918_RS09410, F918_RS05640, F918_RS08780

Subsystem: Unassigned